Pathway: Tryptophan metabolism - Streptomyces sp. Go40/10
KEGG pathway stgo00380
Organism: Streptomyces sp. Go40/10 (Prokaryotes > Bacteria > Actinomycetota > Streptomyces)
Genes are placed on KEGG's reference pathway by orthology. The organism may not use every step.
Class: Metabolism > Amino acid metabolism

Reactions
* L-Tryptophan => L-Formylkynurenine. L-Tryptophan + Oxygen <=> L-Formylkynurenine (R00678, EC 1.13.11.11). Catalysed by tryptophan 2,3-dioxygenase: KBP30_02245, KBP30_22160, KBP30_28060.
* 3-Hydroxy-L-kynurenine => 3-Hydroxyanthranilate. 3-Hydroxy-L-kynurenine + H2O <=> 3-Hydroxyanthranilate + L-Alanine (R02668, EC 3.7.1.3). Catalysed by kynureninase: kynU (KBP30_22165).
* 2-Amino-3-carboxymuconate semialdehyde => 2-Aminomuconate semialdehyde. 2-Amino-3-carboxymuconate semialdehyde <=> 2-Aminomuconate semialdehyde + CO2 (R04323, EC 4.1.1.45). Catalysed by aminocarboxymuconate-semialdehyde decarboxylase: KBP30_36215, KBP30_38140.
* Anthranilate => 3-Hydroxyanthranilate. Anthranilate + FADH2 + Oxygen <=> 3-Hydroxyanthranilate + FAD + H2O (R09517, EC 1.14.14.8). Catalysed by anthranilate 3-monooxygenase (FAD) / 4-hydroxyphenylacetate 3-monooxygenase: KBP30_11445.
* 2-Aminophenol => 2-Aminophenoxazin-3-one. 4 2-Aminophenol + 3 Oxygen <=> 2 2-Aminophenoxazin-3-one + 6 H2O (R00074, EC 1.10.3.4). Catalysed by o-aminophenol oxidase: KBP30_10755.
* 3-Hydroxyanthranilate => Cinnavalininate. 2 3-Hydroxyanthranilate + 4 Oxygen <=> Cinnavalininate + 2 Superoxide + 2 Hydrogen peroxide + 2 H+ (R02670, EC 1.11.1.21, 1.11.1.6). Catalysed by catalase: KBP30_04815, KBP30_10160, KBP30_15175; catalase-peroxidase: katG (KBP30_04745), katG (KBP30_06675).
* Indole-3-acetaldehyde => Indole-3-acetate. Indole-3-acetaldehyde + NAD+ + H2O <=> Indole-3-acetate + NADH + H+ (R02678, EC 1.2.1.3). Catalysed by aldehyde dehydrogenase (NAD+): KBP30_16475, KBP30_18920, KBP30_27865, KBP30_31565, KBP30_37115.
* (Indol-3-yl)acetamide => Indole-3-acetate. (Indol-3-yl)acetamide + H2O <=> Indole-3-acetate + Ammonia (R03096, EC 3.5.1.4). Catalysed by amidase: KBP30_06225, KBP30_06530, KBP30_38725.
* L-Formylkynurenine => Formylanthranilate. L-Formylkynurenine + H2O <=> Formylanthranilate + L-Alanine (R03936, EC 3.7.1.3). Catalysed by kynureninase: kynU.
* L-Kynurenine => Anthranilate. L-Kynurenine + H2O <=> Anthranilate + L-Alanine (R00987, EC 3.7.1.3). Catalysed by kynureninase: kynU.
* 2-Oxoadipate => Glutaryl-CoA. 2-Oxoadipate + CoA + NAD+ <=> Glutaryl-CoA + CO2 + NADH + H+ (R01933, EC 1.2.1.-). Catalysed by dihydrolipoyl dehydrogenase: lpdA (KBP30_10710), lpdA (KBP30_28825).
* Glutaryl-CoA => Crotonoyl-CoA. Glutaryl-CoA + Electron-transferring flavoprotein <=> Crotonoyl-CoA + Reduced electron-transferring flavoprotein + CO2 (R02488, EC 1.3.8.6). Catalysed by glutaryl-CoA dehydrogenase: KBP30_31355.
* Crotonoyl-CoA => (S)-3-Hydroxybutanoyl-CoA. (S)-3-Hydroxybutanoyl-CoA <=> Crotonoyl-CoA + H2O (R03026, EC 4.2.1.17). Catalysed by enoyl-CoA hydratase: KBP30_13680; 3-hydroxyacyl-CoA dehydrogenase / enoyl-CoA hydratase / 3-hydroxybutyryl-CoA epimerase: KBP30_07695.
* (S)-3-Hydroxybutanoyl-CoA => Acetoacetyl-CoA. (S)-3-Hydroxybutanoyl-CoA + NAD+ <=> Acetoacetyl-CoA + NADH + H+ (R01975, EC 1.1.1.35). Catalysed by 3-hydroxyacyl-CoA dehydrogenase / enoyl-CoA hydratase / 3-hydroxybutyryl-CoA epimerase: KBP30_07695.
* Acetoacetyl-CoA => Acetyl-CoA. 2 Acetyl-CoA <=> CoA + Acetoacetyl-CoA (R00238, EC 2.3.1.9). Catalysed by acetyl-CoA C-acetyltransferase: KBP30_07700, KBP30_13975, KBP30_24195, KBP30_36960.
* 5-Hydroxyindoleacetaldehyde => 5-Hydroxyindoleacetate. 5-Hydroxyindoleacetaldehyde + NAD+ + H2O <=> 5-Hydroxyindoleacetate + H+ + NADH (R04903, EC 1.2.1.3). Catalysed by aldehyde dehydrogenase (NAD+): KBP30_16475, KBP30_18920, KBP30_27865, KBP30_31565, KBP30_37115.
* Melatonin => 6-Hydroxymelatonin. Melatonin + [Reduced NADPH---hemoprotein reductase] + Oxygen <=> 6-Hydroxymelatonin + [Oxidized NADPH---hemoprotein reductase] + H2O (R03629, EC 1.14.14.1). Catalysed by cytochrome P450 / NADPH-cytochrome P450 reductase: KBP30_05845, KBP30_09235.

Compounds on the reference map, across all species
Acetyl-CoA; L-Tryptophan; Anthranilate; 2-Oxoadipate; L-Kynurenine; Indolepyruvate; Acetoacetyl-CoA; Tryptamine; Indole; Glutaryl-CoA; 3-Hydroxyanthranilate; Indole-3-acetaldehyde; 5-Hydroxy-L-tryptophan; Serotonin; Crotonoyl-CoA; Indole-3-acetate; Indole-3-ethanol; N-Acetylserotonin; 7,8-Dihydroxykynurenate; (S)-3-Hydroxybutanoyl-CoA; 7,8-Dihydro-7,8-dihydroxykynurenate; 4-(2-Aminophenyl)-2,4-dioxobutanoate; Melatonin; 4-Hydroxy-2-quinolinecarboxylic acid; 2-Aminophenol; 2-Aminophenoxazin-3-one; N-Acetylisatin; 2-Aminomuconate; N-Acetylindoxyl; Xanthurenic acid; (Indol-3-yl)acetamide; L-Formylkynurenine; 2,3-Dihydroxyindole; Indole-3-acetaldehyde oxime; 3-Indoleacetonitrile; 3-Hydroxy-L-kynurenine; (Indol-3-yl)glycolaldehyde; gamma-Oxalocrotonate; 2-Formylaminobenzaldehyde; Quinolinate; 2-Aminomuconate semialdehyde; 2-Amino-3-carboxymuconate semialdehyde; 5-Hydroxyindoleacetaldehyde; 5-Hydroxyindoleacetate; 3-Hydroxykynurenamine; 4,8-Dihydroxyquinoline; 5-Hydroxykynurenamine; 4,6-Dihydroxyquinoline; Cinnavalininate; 5-(3'-Carboxy-3'-oxopropenyl)-4,6-dihydroxypicolinate; Formyl-N-acetyl-5-methoxykynurenamine; 6-Hydroxymelatonin; 3-Methylindolepyruvate; 4-(2-Amino-3-hydroxyphenyl)-2,4-dioxobutanoate; 5-Hydroxyindolepyruvate; Formyl-5-hydroxykynurenamine; 5-Hydroxy-N-formylkynurenine; 5-Hydroxykynurenine; 4-(2-Amino-5-hydroxyphenyl)-2,4-dioxobutanoate; Formylanthranilate; 5-(2'-Formylethyl)-4,6-dihydroxypicolinate; 5-(2'-Carboxyethyl)-4,6-dihydroxypicolinate; 5-(3'-Carboxy-3'-oxopropyl)-4,6-dihydroxypicolinate; Indoxyl; 5-Methoxytryptamine; 5-Methoxyindoleacetate; 6-Hydroxykynurenate; 8-Methoxykynurenate; 3-Methoxyanthranilate; 5-Hydroxyindoleacetylglycine; 3-Methyldioxyindole; 2-Formaminobenzoylacetate; Glucobrassicin; N-Methylserotonin; N-Methyltryptamine; Skatole; Picolinic acid; Indolylmethylthiohydroximate; Indolylmethyl-desulfoglucosinolate; S-(Indolylmethylthiohydroximoyl)-L-cysteine; N-Hydroxyl-tryptamine; (R)-(Indol-3-yl)lactate; 2-Oxoindole-3-acetate; Didemethylasterriquinone D

Related pathways
* Glycolysis / Gluconeogenesis; Benzoate degradation; Phenylalanine, tyrosine and tryptophan biosynthesis; Aminobenzoate degradation; Nicotinate and nicotinamide metabolism
